Path2Models BMID000000141670: Lipoic acid metabolism
Organism: Neorickettsia risticii (strain Illinois)
4 reactions and 2 genes.
The model assigns no subsystems; reactions are grouped by the KEGG pathway of their KEGG reaction, so a group may be only a fragment of its pathway. Arrows are two-way because the pipeline did not curate directions.

1. protein N6-(octanoyl)lysine:sulfur sulfurtransferase, EC 2.8.1.8
   2 5'-deoxyadenosine + 2 L-methionine zwitterion + a [lipoyl-carrier protein] N6-lipoyl-L-lysine <=> 2 S-adenosyl-L-methionine + Protein N6-(octanoyl)lysine + 2 a sulfur acceptor  (intracellular)
   Genes: NRI_0316

2. octanoyl-[acp]:protein N6-octanoyltransferase, EC 2.3.1.181
   apoprotein + octanoyl-[acyl-carrier protein] <=> Protein N6-(octanoyl)lysine + holo-[acyl-carrier protein]  (intracellular)
   Genes: NRI_0095

3. lipoyl-[acp]:protein N6-lipoyltransferase, EC 2.3.1.181
   holo-[acyl-carrier protein] + a [lipoyl-carrier protein] N6-lipoyl-L-lysine <=> Lipoyl-[acp] + apoprotein  (intracellular)
   Genes: NRI_0095

4. octanoyl-[acp]:sulfur sulfurtransferase, EC 2.8.1.8
   2 5'-deoxyadenosine + 2 L-methionine zwitterion + Lipoyl-[acp] <=> 2 S-adenosyl-L-methionine + 2 a sulfur acceptor + octanoyl-[acyl-carrier protein]  (intracellular)
   Genes: NRI_0316

Genes: NRI_0316, NRI_0095